Terpenoid backbone biosynthesis in Rubrobacter xylanophilus DSM 9941
Subsystem of KBase model GCF_000014185.1, a genome-scale metabolic model of Rubrobacter xylanophilus DSM 9941. It holds 13 reactions and 11 genes.
The model file names no subsystems; reactions are grouped by the subsystem or pathway that their identifiers have in BiGG, VMH, KEGG or MetaCyc, so a group may be only a fragment of its pathway.

reaction | equation | compartment | EC | gene rule | PMID
rxn04996_c0: dimethyallyl diphosphate:NADP+ oxidoreductase | NADPH + H+ + 1-Hydroxy-2-methyl-2-butenyl 4-diphosphate => H2O + NADP + DMAPP | cytosol | 1.17.1.2 | RXYL_RS11140 | -
rxn00830_c0: Isopentenyl-diphosphate delta3-delta2-isomerase | Isopentenyldiphosphate <=> DMAPP | cytosol | 5.3.3.2 | RXYL_RS01385 or RXYL_RS02020 | -
rxn01213_c0: Dimethylallyl-diphosphate:isopentenyl-diphosphate | Isopentenyldiphosphate + DMAPP => PPi + H+ + Geranyldiphosphate | cytosol | 2.5.1.1 | RXYL_RS07410 and RXYL_RS13760 | -
rxn01466_c0: Geranyl-diphosphate:isopentenyl-diphosphate geranyltrans-transferase | Isopentenyldiphosphate + Geranyldiphosphate => PPi + H+ + Farnesyldiphosphate | cytosol | 2.5.1.10 | RXYL_RS07410 and RXYL_RS13760 | -
rxn01486_c0: trans,trans-Farnesyl-diphosphate:isopentenyl-diphosphate farnesyltranstransferase | Isopentenyldiphosphate + Farnesyldiphosphate => PPi + H+ + Geranylgeranyl diphosphate | cytosol | 2.5.1.29 | RXYL_RS09895 | -
rxn09345_c0: Undecaprenyl diphosphate synthase | 8 Isopentenyldiphosphate + Farnesyldiphosphate <=> 8 PPi + 8 H+ + Bactoprenyl diphosphate | cytosol | 2.5.1.31 | RXYL_RS07140 | -
rxn03958_c0: 1-Deoxy-D-xylulose-5-phosphate isomeroreductase | NADP + 2-C-methyl-D-erythritol4-phosphate <=> NADPH + H+ + 1-deoxy-D-xylulose5-phosphate | cytosol | 1.1.1.267 | RXYL_RS07150 | -
rxn08352_c0: 1-hydroxy-2-methyl-2-(E)-butenyl 4-diphosphate reductase (dmpp) | NADH + H+ + 1-Hydroxy-2-methyl-2-butenyl 4-diphosphate => H2O + NAD + DMAPP | cytosol | 1.17.1.2 | RXYL_RS11140 | -
rxn08756_c0: isopentenyl-diphosphate:NAD+ oxidoreductase | NADH + H+ + 1-Hydroxy-2-methyl-2-butenyl 4-diphosphate => H2O + NAD + Isopentenyldiphosphate | cytosol | 1.17.1.2 | RXYL_RS11140 | -
rxn03907_c0: CTP: 2-C-Methyl-D-erythritol 4-phosphate cytidylyltransferase | CTP + 2-C-methyl-D-erythritol4-phosphate <=> PPi + 4--cytidine5-diphospho-2-C-methyl-D-erythritol | cytosol | 2.7.7.60 | RXYL_RS10945 | -
rxn03908_c0: ATP:4-(Cytidine 5'-diphospho)-2-C-methyl-D-erythritol 2-phosphotransferase | ATP + 4--cytidine5-diphospho-2-C-methyl-D-erythritol <=> ADP + H+ + 2-phospho-4--cytidine5-diphospho-2-C-methyl-D-erythritol | cytosol | 2.7.1.148 | RXYL_RS04490 | -
rxn03910_c0: 2-Phospho-4-(cytidine 5'-diphospho)-2-C-methyl-D-erythritol CMP-lyase (cyclizing) | 2-phospho-4--cytidine5-diphospho-2-C-methyl-D-erythritol <=> CMP + 2-C-methyl-D-erythritol2-4-cyclodiphosphate | cytosol | 4.6.1.12 | RXYL_RS10940 | -
rxn04113_c0: isopentenyl-diphosphate:NAD(P)+ oxidoreductase | NADPH + H+ + 1-Hydroxy-2-methyl-2-butenyl 4-diphosphate => H2O + NADP + Isopentenyldiphosphate | cytosol | 1.17.1.2 | RXYL_RS11140 | -

Genes: RXYL_RS11140, RXYL_RS09895, RXYL_RS07150, RXYL_RS01385, RXYL_RS02020, RXYL_RS10940, RXYL_RS04490, RXYL_RS10945, RXYL_RS07410, RXYL_RS13760, RXYL_RS07140